Reactions with no subsystem in an organism or community that the file does not name
Subsystem of bin2.mdl (vicru93/Community-scale-metabolic-modelling-in-AD), a genome-scale metabolic model of an organism or community that the file does not name. It holds 70 reactions and 128 genes.

- ATP + 1,2-Dianteisoheptadecanoyl-sn-glycerol <=> ADP + 1,2-dianteisoheptadecanoyl-sn-glycerol 3-phosphate in the cytosol. anteisoheptadecanoyl-Diacylglycerol kinase (EC 2.7.1.107), encoded by bin2_SPAdes_re-assembly_contigs.fa_assembly.RAST.CDS.628_mRNA and bin2_SPAdes_re-assembly_contigs.fa_assembly.RAST.CDS.628. MetaNetX MNXR136250.
- H2O + Gly-Phe <=> Glycine + L-Phenylalanine in the cytosol. Gly-Phe aminopeptidase (EC 3.4.11.2), encoded by bin2_SPAdes_re-assembly_contigs.fa_assembly.RAST.CDS.233_mRNA and bin2_SPAdes_re-assembly_contigs.fa_assembly.RAST.CDS.233. MetaNetX MNXR100357.
- H2O + L-alanylglycine <=> Glycine + L-Alanine in the cytosol. aminopeptidase (EC 3.4.13.18), encoded by bin2_SPAdes_re-assembly_contigs.fa_assembly.RAST.CDS.233_mRNA and bin2_SPAdes_re-assembly_contigs.fa_assembly.RAST.CDS.233. Rhea 36468; MetaNetX MNXR123346.
- H2O + Gly-Tyr <=> Glycine + L-Tyrosine in the cytosol. Gly-Try aminopeptidase (EC 3.4.11.2), encoded by bin2_SPAdes_re-assembly_contigs.fa_assembly.RAST.CDS.233_mRNA and bin2_SPAdes_re-assembly_contigs.fa_assembly.RAST.CDS.233. MetaNetX MNXR129847.
- H2O + Gly-Gln <=> Glycine + L-Glutamine in the cytosol. aminopeptidase (EC 3.4.13.18), encoded by bin2_SPAdes_re-assembly_contigs.fa_assembly.RAST.CDS.233_mRNA and bin2_SPAdes_re-assembly_contigs.fa_assembly.RAST.CDS.233. Rhea 37316; MetaNetX MNXR123351.
- H2O + Gly-Cys <=> Glycine + L-Cysteine in the cytosol. Gly-Cys aminopeptidase (EC 3.4.11.2), encoded by bin2_SPAdes_re-assembly_contigs.fa_assembly.RAST.CDS.233_mRNA and bin2_SPAdes_re-assembly_contigs.fa_assembly.RAST.CDS.233. MetaNetX MNXR137157.
- 0.388589 L-Glutamate + 27.685 H2O + 35.595 ATP + 0.904338 Glycine + 0.759012 L-Alanine + 0.506271 L-Lysine + 0.356206 L-Aspartate + 0.437557 L-Arginine + 0.388589 L-Glutamine + 0.318295 L-Serine + 0.226677 L-Methionine + 0.0837204 L-Tryptophan + 0.274066 L-Phenylalanine + 0.21404 L-Tyrosine + 0.135058 L-Cysteine + 0.665814 L-Leucine + 0.140587 L-Histidine + 0.326983 L-Proline + 0.356206 L-Asparagine + 0.624744 L-Valine + 0.374372 L-Threonine + 0.428869 L-Isoleucine => Protein + 35.595 ADP + 35.595 Phosphate + 35.595 H+ in the cytosol. Protein synthesis (B. subtilis), encoded by bin2_SPAdes_re-assembly_contigs.fa_assembly.RAST.CDS.520 and bin2_SPAdes_re-assembly_contigs.fa_assembly.RAST.CDS.327 and bin2_SPAdes_re-assembly_contigs.fa_assembly.RAST.CDS.145_mRNA and bin2_SPAdes_re-assembly_contigs.fa_assembly.RAST.CDS.486 and bin2_SPAdes_re-assembly_contigs.fa_assembly.RAST.CDS.459_mRNA and bin2_SPAdes_re-assembly_contigs.fa_assembly.RAST.CDS.18 and bin2_SPAdes_re-assembly_contigs.fa_assembly.RAST.CDS.21 and bin2_SPAdes_re-assembly_contigs.fa_assembly.RAST.CDS.507_mRNA and bin2_SPAdes_re-assembly_contigs.fa_assembly.RAST.CDS.321 and bin2_SPAdes_re-assembly_contigs.fa_assembly.RAST.CDS.467_mRNA and bin2_SPAdes_re-assembly_contigs.fa_assembly.RAST.CDS.454 and bin2_SPAdes_re-assembly_contigs.fa_assembly.RAST.CDS.451 and bin2_SPAdes_re-assembly_contigs.fa_assembly.RAST.CDS.146_mRNA and bin2_SPAdes_re-assembly_contigs.fa_assembly.RAST.CDS.507 and bin2_SPAdes_re-assembly_contigs.fa_assembly.RAST.CDS.465_mRNA and bin2_SPAdes_re-assembly_contigs.fa_assembly.RAST.CDS.144_mRNA and bin2_SPAdes_re-assembly_contigs.fa_assembly.RAST.CDS.467 and bin2_SPAdes_re-assembly_contigs.fa_assembly.RAST.CDS.459 and bin2_SPAdes_re-assembly_contigs.fa_assembly.RAST.CDS.125 and bin2_SPAdes_re-assembly_contigs.fa_assembly.RAST.CDS.466_mRNA and bin2_SPAdes_re-assembly_contigs.fa_assembly.RAST.CDS.485 and bin2_SPAdes_re-assembly_contigs.fa_assembly.RAST.CDS.155_mRNA and bin2_SPAdes_re-assembly_contigs.fa_assembly.RAST.CDS.146 and bin2_SPAdes_re-assembly_contigs.fa_assembly.RAST.CDS.149 and bin2_SPAdes_re-assembly_contigs.fa_assembly.RAST.CDS.602_mRNA and bin2_SPAdes_re-assembly_contigs.fa_assembly.RAST.CDS.458 and bin2_SPAdes_re-assembly_contigs.fa_assembly.RAST.CDS.465 and bin2_SPAdes_re-assembly_contigs.fa_assembly.RAST.CDS.466 and bin2_SPAdes_re-assembly_contigs.fa_assembly.RAST.CDS.485_mRNA and bin2_SPAdes_re-assembly_contigs.fa_assembly.RAST.CDS.37 and bin2_SPAdes_re-assembly_contigs.fa_assembly.RAST.CDS.662_mRNA and bin2_SPAdes_re-assembly_contigs.fa_assembly.RAST.CDS.125_mRNA and bin2_SPAdes_re-assembly_contigs.fa_assembly.RAST.CDS.460 and bin2_SPAdes_re-assembly_contigs.fa_assembly.RAST.CDS.142 and bin2_SPAdes_re-assembly_contigs.fa_assembly.RAST.CDS.289_mRNA and bin2_SPAdes_re-assembly_contigs.fa_assembly.RAST.CDS.53 and bin2_SPAdes_re-assembly_contigs.fa_assembly.RAST.CDS.469 and bin2_SPAdes_re-assembly_contigs.fa_assembly.RAST.CDS.142_mRNA and bin2_SPAdes_re-assembly_contigs.fa_assembly.RAST.CDS.77 and bin2_SPAdes_re-assembly_contigs.fa_assembly.RAST.CDS.270 and bin2_SPAdes_re-assembly_contigs.fa_assembly.RAST.CDS.155 and bin2_SPAdes_re-assembly_contigs.fa_assembly.RAST.CDS.435_mRNA and bin2_SPAdes_re-assembly_contigs.fa_assembly.RAST.CDS.455 and bin2_SPAdes_re-assembly_contigs.fa_assembly.RAST.CDS.602 and bin2_SPAdes_re-assembly_contigs.fa_assembly.RAST.CDS.435 and bin2_SPAdes_re-assembly_contigs.fa_assembly.RAST.CDS.37_mRNA and bin2_SPAdes_re-assembly_contigs.fa_assembly.RAST.CDS.510 and bin2_SPAdes_re-assembly_contigs.fa_assembly.RAST.CDS.17 and bin2_SPAdes_re-assembly_contigs.fa_assembly.RAST.CDS.1_mRNA and bin2_SPAdes_re-assembly_contigs.fa_assembly.RAST.CDS.263 and bin2_SPAdes_re-assembly_contigs.fa_assembly.RAST.CDS.468 and bin2_SPAdes_re-assembly_contigs.fa_assembly.RAST.CDS.321_mRNA and bin2_SPAdes_re-assembly_contigs.fa_assembly.RAST.CDS.144 and bin2_SPAdes_re-assembly_contigs.fa_assembly.RAST.CDS.594_mRNA and bin2_SPAdes_re-assembly_contigs.fa_assembly.RAST.CDS.21_mRNA and bin2_SPAdes_re-assembly_contigs.fa_assembly.RAST.CDS.20 and bin2_SPAdes_re-assembly_contigs.fa_assembly.RAST.CDS.20_mRNA and bin2_SPAdes_re-assembly_contigs.fa_assembly.RAST.CDS.520_mRNA and bin2_SPAdes_re-assembly_contigs.fa_assembly.RAST.CDS.510_mRNA and bin2_SPAdes_re-assembly_contigs.fa_assembly.RAST.CDS.325 and bin2_SPAdes_re-assembly_contigs.fa_assembly.RAST.CDS.460_mRNA and bin2_SPAdes_re-assembly_contigs.fa_assembly.RAST.CDS.6 and bin2_SPAdes_re-assembly_contigs.fa_assembly.RAST.CDS.594 and bin2_SPAdes_re-assembly_contigs.fa_assembly.RAST.CDS.469_mRNA and bin2_SPAdes_re-assembly_contigs.fa_assembly.RAST.CDS.278 and bin2_SPAdes_re-assembly_contigs.fa_assembly.RAST.CDS.6_mRNA and bin2_SPAdes_re-assembly_contigs.fa_assembly.RAST.CDS.289 and bin2_SPAdes_re-assembly_contigs.fa_assembly.RAST.CDS.53_mRNA and bin2_SPAdes_re-assembly_contigs.fa_assembly.RAST.CDS.145 and bin2_SPAdes_re-assembly_contigs.fa_assembly.RAST.CDS.18_mRNA and bin2_SPAdes_re-assembly_contigs.fa_assembly.RAST.CDS.454_mRNA and bin2_SPAdes_re-assembly_contigs.fa_assembly.RAST.CDS.428_mRNA and bin2_SPAdes_re-assembly_contigs.fa_assembly.RAST.CDS.451_mRNA and bin2_SPAdes_re-assembly_contigs.fa_assembly.RAST.CDS.17_mRNA and bin2_SPAdes_re-assembly_contigs.fa_assembly.RAST.CDS.468_mRNA and bin2_SPAdes_re-assembly_contigs.fa_assembly.RAST.CDS.1 and bin2_SPAdes_re-assembly_contigs.fa_assembly.RAST.CDS.128 and bin2_SPAdes_re-assembly_contigs.fa_assembly.RAST.CDS.263_mRNA and bin2_SPAdes_re-assembly_contigs.fa_assembly.RAST.CDS.149_mRNA and bin2_SPAdes_re-assembly_contigs.fa_assembly.RAST.CDS.662 and bin2_SPAdes_re-assembly_contigs.fa_assembly.RAST.CDS.455_mRNA and bin2_SPAdes_re-assembly_contigs.fa_assembly.RAST.CDS.486_mRNA and bin2_SPAdes_re-assembly_contigs.fa_assembly.RAST.CDS.428. MetaNetX MNXR134852.
- 0.0121667 DNA + 0.544167 Protein + 0.191167 mRNA + 0.00160004 CoA + 0.00160004 ACP + 0.00160004 NAD + 0.00160004 NADP + 0.00160004 K+ + 0.00160004 Mg + 0.00160004 fe3 + 0.00160004 Ca2+ + 0.00160004 Cl- + 0.00160004 Co2+ + 0.00160004 Cu2+ + 0.00160004 FAD + 0.00160004 Fe2+ + 0.00160004 Mn2+ + 0.00160004 Sulfate + 0.00160004 Zn2+ + 0.00160004 Pyridoxal phosphate + 0.00160004 Riboflavin + 0.00160004 S-Adenosyl-L-methionine + 0.00160004 10-Formyltetrahydrofolate + 0.00160004 Tetrahydrofolate + 0.00160004 5-Methyltetrahydrofolate + 0.00160004 GSH + 0.00160004 Heme + 0.00160004 Siroheme + 0.00160004 Spermidine + 0.00160004 Putrescine + 0.00160004 TPP + 0.00160004 Ubiquinone-8 + 0.00160004 2-Demethylmenaquinone 8 + 0.00160004 Menaquinone 8 + 0.00160004 Calomide + 0.0248035 Stearoylcardiolipin (B. subtilis) + 0.0248035 Phosphatidylglycerol dioctadecanoyl + 0.0248035 phosphatidylethanolamine dioctadecanoyl + 0.0320793 Lauroyl-KDO2-lipid IV(A) + 0.0320793 Bactoprenyl diphosphate + 0.0320793 Peptidoglycan polymer (n subunits) + 40 ATP + 40 H2O => 0.00160004 apo-ACP + 39.9984 Phosphate + 0.00160004 Dimethylbenzimidazole + 0.00160004 Cobinamide + 0.0320793 Peptidoglycan polymer (n-1 subunits) + 40 ADP + 40 H+ + Biomass in the cytosol. GramNegativeBiomass, no gene assigned.
- Prenol-45n teichoic acid-glucose substituted + Peptidoglycan polymer (n-1 subunits) <=> H+ + Undecaprenylphosphate + glycerol teichoic acid (n=45), linked, glucose substituted in the cytosol. Teichoic acid (glucose substituted) export (EC 3.6.3.40), encoded by bin2_SPAdes_re-assembly_contigs.fa_assembly.RAST.CDS.402_mRNA and bin2_SPAdes_re-assembly_contigs.fa_assembly.RAST.CDS.402. MetaNetX MNXR136196.
- Prenol-45n teichoic acid + Peptidoglycan polymer (n-1 subunits) <=> H+ + Undecaprenylphosphate + glycerol teichoic acid (n=45), linked, unsubstituted in the cytosol. Teichoic acid (unsubstituted) export (EC 3.6.3.40), encoded by bin2_SPAdes_re-assembly_contigs.fa_assembly.RAST.CDS.402_mRNA and bin2_SPAdes_re-assembly_contigs.fa_assembly.RAST.CDS.402. MetaNetX MNXR136195.
- Prenol-45n teichoic acid-alanine substituted + Peptidoglycan polymer (n-1 subunits) <=> H+ + Undecaprenylphosphate + glycerol teichoic acid (n=45), linked, D-ala substituted in the cytosol. Teichoic acid (D-alanine substituted) export (EC 3.6.3.40), encoded by bin2_SPAdes_re-assembly_contigs.fa_assembly.RAST.CDS.402_mRNA and bin2_SPAdes_re-assembly_contigs.fa_assembly.RAST.CDS.402. MetaNetX MNXR136197.
- Undecaprenyl-diphospho-N-acetylmuramoyl--N-acetylglucosamine-L-ala-D-glu-meso-2-6-diaminopimeloyl-D-ala-D-ala + Peptidoglycan polymer (n-1 subunits) <=> Bactoprenyl diphosphate + Peptidoglycan polymer (n subunits) in the cytosol. Peptidoglycan subunit synthesis, encoded by bin2_SPAdes_re-assembly_contigs.fa_assembly.RAST.CDS.143. MetaNetX MNXR136199.
- H2O + Gly-Leu <=> Glycine + L-Leucine in the cytosol. Gly-Leu aminopeptidase (EC 3.4.11.2), encoded by bin2_SPAdes_re-assembly_contigs.fa_assembly.RAST.CDS.233_mRNA and bin2_SPAdes_re-assembly_contigs.fa_assembly.RAST.CDS.233. MetaNetX MNXR100349.
- H2O + Gly-Met <=> Glycine + L-Methionine in the cytosol. aminopeptidase (EC 3.4.13.18), encoded by bin2_SPAdes_re-assembly_contigs.fa_assembly.RAST.CDS.233_mRNA and bin2_SPAdes_re-assembly_contigs.fa_assembly.RAST.CDS.233. Rhea 37324; MetaNetX MNXR123343.
- H2O + gly-asn-L <=> Glycine + L-Asparagine in the cytosol. methionyl aminopeptidase, encoded by bin2_SPAdes_re-assembly_contigs.fa_assembly.RAST.CDS.233_mRNA and bin2_SPAdes_re-assembly_contigs.fa_assembly.RAST.CDS.233. MetaNetX MNXR137145.
- Glycine + Succinyl-CoA => 2-Amino-3-oxoadipate + CoA in the cytosol. Succinyl-CoA:glycine C-succinyl-transferase(decarboxylating) (EC 2.3.1.37), no gene assigned. MetaNetX MNXR134233.
- H+ + 2-Amino-3-oxoadipate => CO2 + 5-Aminolevulinate in the cytosol. Succinyl-CoA:glycine C-succinyl-transferase(decarboxylating) (EC 2.3.1.37), no gene assigned. MetaNetX MNXR134309.
- H2O + H+ + met-L-ala-L <=> L-Alanine + L-Methionine in the cytosol. methionyl aminopeptidase, encoded by bin2_SPAdes_re-assembly_contigs.fa_assembly.RAST.CDS.233_mRNA and bin2_SPAdes_re-assembly_contigs.fa_assembly.RAST.CDS.233. MetaNetX MNXR137141.
- H2O + ala-L-Thr-L <=> L-Alanine + L-Threonine in the cytosol. methionyl aminopeptidase, encoded by bin2_SPAdes_re-assembly_contigs.fa_assembly.RAST.CDS.233_mRNA and bin2_SPAdes_re-assembly_contigs.fa_assembly.RAST.CDS.233. MetaNetX MNXR137144.
- H2O + ala-L-glu-L <=> L-Glutamate + L-Alanine in the cytosol. methionyl aminopeptidase, encoded by bin2_SPAdes_re-assembly_contigs.fa_assembly.RAST.CDS.233_mRNA and bin2_SPAdes_re-assembly_contigs.fa_assembly.RAST.CDS.233. MetaNetX MNXR137143.
- ABEE + Pyruvate + L-Glutamate + H+ => Chorismate + L-Glutamine in the cytosol. para-aminobenzoate synthetase component II, no gene assigned. MetaNetX MNXR136577.
- ATP + L-Glutamate + H+ => ADP + L-Glutamyl 1-phosphate in the cytosol. ATP:L-glutamate 1-phosphotransferase (EC 2.7.2.13), no gene assigned. Rhea 17220; KEGG R00241; MetaNetX MNXR106438.
- L-Glutamyl 1-phosphate + NADPH => NADP + Phosphate + L-Glutamate1-semialdehyde in the cytosol. (S)-4-Amino-5-oxopentanoate:NADP+ 5-oxidoreductase (EC 1.2.1.41), no gene assigned. MetaNetX MNXR134428.
- H2O + ala-L-asp-L <=> L-Alanine + L-Aspartate in the cytosol. aminopeptidase (EC 3.4.13.18), encoded by bin2_SPAdes_re-assembly_contigs.fa_assembly.RAST.CDS.233_mRNA and bin2_SPAdes_re-assembly_contigs.fa_assembly.RAST.CDS.233. Rhea 37268; MetaNetX MNXR123344.
- H2O + Ala-His <=> L-Alanine + L-Histidine in the cytosol. aminopeptidase (EC 3.4.13.18), encoded by bin2_SPAdes_re-assembly_contigs.fa_assembly.RAST.CDS.233_mRNA and bin2_SPAdes_re-assembly_contigs.fa_assembly.RAST.CDS.233. Rhea 37284; MetaNetX MNXR123347, MNXR142490.
- 2-Oxoarginine + L-Alanine => Pyruvate + L-Arginine in the cytosol. L-Arginine pyruvate transaminase, no gene assigned.
- Pyruvate + UTP => UDP + Phosphoenolpyruvate + H+ in the cytosol. UTP:pyruvate 2-O-phosphotransferase (EC 2.7.1.40), encoded by bin2_SPAdes_re-assembly_contigs.fa_assembly.RAST.CDS.176_mRNA and bin2_SPAdes_re-assembly_contigs.fa_assembly.RAST.CDS.176. Rhea 56951; KEGG R00659; MetaNetX MNXR103372.
- Pyruvate + CTP => Phosphoenolpyruvate + H+ + CDP in the cytosol. CTP:pyruvate 2-O-phosphotransferase (EC 2.7.1.40), encoded by bin2_SPAdes_re-assembly_contigs.fa_assembly.RAST.CDS.176_mRNA and bin2_SPAdes_re-assembly_contigs.fa_assembly.RAST.CDS.176. Rhea 56955; KEGG R00572; MetaNetX MNXR103373.
- H2O + Pyruvate + H+ + Glyceraldehyde3-phosphate => Phosphate + CO2 + 1-Deoxy-D-xylulose in the cytosol. Hypothetical enzyme, no gene assigned. MetaNetX MNXR137385.
- Acetyl-CoA + L-Alanine => CoA + 2-Amino-4-oxopentanoate in the cytosol. rxn00281 (EC 2.3.1.-), no gene assigned. MetaNetX MNXR134215.
- Phenylpyruvate + L-Aspartate => Oxaloacetate + L-Phenylalanine in the cytosol. L-Aspartate:phenylpyruvate aminotransferase (EC 2.6.1.70), no gene assigned. Rhea 14100; KEGG R00695; MetaNetX MNXR138984, MNXR125757.
- 24 UDP-N-acetylglucosamine + Palmitoyllipoteichoic acid (n=24), linked, unsubstituted <=> 24 UDP + Palmitoyllipoteichoic acid (n=24), linked, N-acetyl-D-glucosamine in the cytosol. palmitoyl-lipoteichoic acid synthesis (n=24), linked, N-acetylglucosamine substituted (EC 2.7.8.-), encoded by bin2_SPAdes_re-assembly_contigs.fa_assembly.RAST.CDS.499_mRNA and bin2_SPAdes_re-assembly_contigs.fa_assembly.RAST.CDS.499. MetaNetX MNXR136303.
- H2O + gly-pro-L => Glycine + L-Proline in the cytosol. methionyl aminopeptidase, encoded by bin2_SPAdes_re-assembly_contigs.fa_assembly.RAST.CDS.233_mRNA and bin2_SPAdes_re-assembly_contigs.fa_assembly.RAST.CDS.233. MetaNetX MNXR137142.
- ATP + 1,2-Diisopentadecanoyl-sn-glycerol <=> ADP + 1,2-diisopentadecanoyl-sn-glycerol 3-phosphate in the cytosol. isopentadecanoyl-Diacylglycerol kinase (EC 2.7.1.107), encoded by bin2_SPAdes_re-assembly_contigs.fa_assembly.RAST.CDS.628_mRNA and bin2_SPAdes_re-assembly_contigs.fa_assembly.RAST.CDS.628. MetaNetX MNXR136252.
- 24 UDP-N-acetylglucosamine + Anteisopentadecanoyllipoteichoic acid (n=24), linked, unsubstituted <=> 24 UDP + Anteisopentadecanoyllipoteichoic acid (n=24), linked, N-acetyl-D-glucosamine in the cytosol. anteisopentadecanoyl-lipoteichoic acid synthesis (n=24), linked, N-acetylglucosamine substituted (EC 2.7.8.-), encoded by bin2_SPAdes_re-assembly_contigs.fa_assembly.RAST.CDS.499_mRNA and bin2_SPAdes_re-assembly_contigs.fa_assembly.RAST.CDS.499. MetaNetX MNXR136310.
- H2O + Ala-Leu => L-Alanine + L-Leucine in the cytosol. aminopeptidase (EC 3.4.13.18), encoded by bin2_SPAdes_re-assembly_contigs.fa_assembly.RAST.CDS.233_mRNA and bin2_SPAdes_re-assembly_contigs.fa_assembly.RAST.CDS.233. Rhea 37292; MetaNetX MNXR123348.
- NADP + GDP-L-rhamnose <=> NADPH + H+ + GDP-4-oxo-L-rhamnose in the cytosol. dTDP-6-deoxy-L-mannose:NADP+ 4-oxidoreductase (EC 1.1.1.133), encoded by bin2_SPAdes_re-assembly_contigs.fa_assembly.RAST.CDS.384_mRNA and bin2_SPAdes_re-assembly_contigs.fa_assembly.RAST.CDS.384. MetaNetX MNXR134473.
- ATP + 1,2-Diisohexadecanoyl-sn-glycerol => ADP + 1,2-diisohexadecanoyl-sn-glycerol 3-phosphate in the cytosol. isohexadecanoyl-Diacylglycerol kinase (EC 2.7.1.107), encoded by bin2_SPAdes_re-assembly_contigs.fa_assembly.RAST.CDS.628_mRNA and bin2_SPAdes_re-assembly_contigs.fa_assembly.RAST.CDS.628. MetaNetX MNXR136254.
- ATP + 1,2-Diisoheptadecanoyl-sn-glycerol <=> ADP + 1,2-diisoheptadecanoyl-sn-glycerol 3-phosphate in the cytosol. isoheptadecanoyl-Diacylglycerol kinase (EC 2.7.1.107), encoded by bin2_SPAdes_re-assembly_contigs.fa_assembly.RAST.CDS.628_mRNA and bin2_SPAdes_re-assembly_contigs.fa_assembly.RAST.CDS.628. MetaNetX MNXR136249.
- 24 UDP-N-acetylglucosamine + Isopentadecanoyllipoteichoic acid (n=24), linked, unsubstituted <=> 24 UDP + Isopentadecanoyllipoteichoic acid (n=24), linked, N-acetyl-D-glucosamine in the cytosol. isopentadecanoyl-lipoteichoic acid synthesis (n=24), linked, N-acetylglucosamine substituted (EC 2.7.8.-), encoded by bin2_SPAdes_re-assembly_contigs.fa_assembly.RAST.CDS.499_mRNA and bin2_SPAdes_re-assembly_contigs.fa_assembly.RAST.CDS.499. MetaNetX MNXR136309.
- ATP + 1,2-Dianteisopentadecanoyl-sn-glycerol <=> ADP + 1,2-dianteisopentadecanoyl-sn-glycerol 3-phosphate in the cytosol. anteisopentadecanoyl-Diacylglycerol kinase (EC 2.7.1.107), encoded by bin2_SPAdes_re-assembly_contigs.fa_assembly.RAST.CDS.628_mRNA and bin2_SPAdes_re-assembly_contigs.fa_assembly.RAST.CDS.628. MetaNetX MNXR136253.
- 0.516638 dATP + 0.516638 dGTP + 0.516638 dCTP + 0.516638 TTP => DNA + 2.06655 PPi in the cytosol. DNA synthesis, encoded by bin2_SPAdes_re-assembly_contigs.fa_assembly.RAST.CDS.35 and bin2_SPAdes_re-assembly_contigs.fa_assembly.RAST.CDS.521_mRNA and bin2_SPAdes_re-assembly_contigs.fa_assembly.RAST.CDS.523 and bin2_SPAdes_re-assembly_contigs.fa_assembly.RAST.CDS.495_mRNA and bin2_SPAdes_re-assembly_contigs.fa_assembly.RAST.CDS.254 and bin2_SPAdes_re-assembly_contigs.fa_assembly.RAST.CDS.50_mRNA and bin2_SPAdes_re-assembly_contigs.fa_assembly.RAST.CDS.254_mRNA and bin2_SPAdes_re-assembly_contigs.fa_assembly.RAST.CDS.68_mRNA and bin2_SPAdes_re-assembly_contigs.fa_assembly.RAST.CDS.110_mRNA and bin2_SPAdes_re-assembly_contigs.fa_assembly.RAST.CDS.107_mRNA and bin2_SPAdes_re-assembly_contigs.fa_assembly.RAST.CDS.110 and bin2_SPAdes_re-assembly_contigs.fa_assembly.RAST.CDS.523_mRNA and bin2_SPAdes_re-assembly_contigs.fa_assembly.RAST.CDS.50 and bin2_SPAdes_re-assembly_contigs.fa_assembly.RAST.CDS.495 and bin2_SPAdes_re-assembly_contigs.fa_assembly.RAST.CDS.109_mRNA and bin2_SPAdes_re-assembly_contigs.fa_assembly.RAST.CDS.521 and bin2_SPAdes_re-assembly_contigs.fa_assembly.RAST.CDS.109 and bin2_SPAdes_re-assembly_contigs.fa_assembly.RAST.CDS.107 and bin2_SPAdes_re-assembly_contigs.fa_assembly.RAST.CDS.35_mRNA and bin2_SPAdes_re-assembly_contigs.fa_assembly.RAST.CDS.68. MetaNetX MNXR142134.
- 24 UDP-N-acetylglucosamine + Stearoyllipoteichoic acid (n=24), linked, unsubstituted <=> 24 UDP + Stearoyllipoteichoic acid (n=24), linked, N-acetyl-D-glucosamine in the cytosol. stearoyl-lipoteichoic acid synthesis (n=24), linked, N-acetylglucosamine substituted (EC 2.7.8.-), encoded by bin2_SPAdes_re-assembly_contigs.fa_assembly.RAST.CDS.499_mRNA and bin2_SPAdes_re-assembly_contigs.fa_assembly.RAST.CDS.499. MetaNetX MNXR136305.
- 24 UDP-N-acetylglucosamine + Isohexadecanoyllipoteichoic acid (n=24), linked, unsubstituted <=> 24 UDP + Isohexadecanoyllipoteichoic acid (n=24), linked, N-acetyl-D-glucosamine in the cytosol. isohexadecanoyl-lipoteichoic acid synthesis (n=24), linked, N-acetylglucosamine substituted (EC 2.7.8.-), encoded by bin2_SPAdes_re-assembly_contigs.fa_assembly.RAST.CDS.499_mRNA and bin2_SPAdes_re-assembly_contigs.fa_assembly.RAST.CDS.499. MetaNetX MNXR136311.
- 0.524496 ATP + 0.644609 GTP + 0.400378 CTP + 0.432409 UTP => mRNA + 2.00189 PPi in the cytosol. mRNA synthesis, encoded by bin2_SPAdes_re-assembly_contigs.fa_assembly.RAST.CDS.597 and bin2_SPAdes_re-assembly_contigs.fa_assembly.RAST.CDS.126_mRNA and bin2_SPAdes_re-assembly_contigs.fa_assembly.RAST.CDS.457 and bin2_SPAdes_re-assembly_contigs.fa_assembly.RAST.CDS.597_mRNA and bin2_SPAdes_re-assembly_contigs.fa_assembly.RAST.CDS.487 and bin2_SPAdes_re-assembly_contigs.fa_assembly.RAST.CDS.503_mRNA and bin2_SPAdes_re-assembly_contigs.fa_assembly.RAST.CDS.457_mRNA and bin2_SPAdes_re-assembly_contigs.fa_assembly.RAST.CDS.487_mRNA and bin2_SPAdes_re-assembly_contigs.fa_assembly.RAST.CDS.126 and bin2_SPAdes_re-assembly_contigs.fa_assembly.RAST.CDS.503 and bin2_SPAdes_re-assembly_contigs.fa_assembly.RAST.CDS.488_mRNA and bin2_SPAdes_re-assembly_contigs.fa_assembly.RAST.CDS.488. MetaNetX MNXR134851.
- 24 UDP-N-acetylglucosamine + Myristoyllipoteichoic acid (n=24), linked, unsubstituted <=> 24 UDP + Myristoyllipoteichoic acid (n=24), linked, N-acetyl-D-glucosamine in the cytosol. myristoyl-lipoteichoic acid synthesis (n=24), linked, N-acetylglucosamine substituted (EC 2.7.8.-), encoded by bin2_SPAdes_re-assembly_contigs.fa_assembly.RAST.CDS.499_mRNA and bin2_SPAdes_re-assembly_contigs.fa_assembly.RAST.CDS.499. MetaNetX MNXR136304.
- ATP + 1,2-Diisotetradecanoyl-sn-glycerol <=> ADP + 1,2-diisotetradecanoyl-sn-glycerol 3-phosphate in the cytosol. isotetradecanoyl-Diacylglycerol kinase (EC 2.7.1.107), encoded by bin2_SPAdes_re-assembly_contigs.fa_assembly.RAST.CDS.628_mRNA and bin2_SPAdes_re-assembly_contigs.fa_assembly.RAST.CDS.628. MetaNetX MNXR136251.
- 24 UDP-N-acetylglucosamine + Isotetradecanoyllipoteichoic acid (n=24), linked, unsubstituted <=> 24 UDP + Isotetradecanoyllipoteichoic acid (n=24), linked, N-acetyl-D-glucosamine in the cytosol. isotetradecanoyl-lipoteichoic acid synthesis (n=24), linked, N-acetylglucosamine substituted (EC 2.7.8.-), encoded by bin2_SPAdes_re-assembly_contigs.fa_assembly.RAST.CDS.499_mRNA and bin2_SPAdes_re-assembly_contigs.fa_assembly.RAST.CDS.499. MetaNetX MNXR136308.
- H2O + 5-Hydroxyisourate => CO2 + H+ + (R)-Allantoin in the cytosol. rxn04132, no gene assigned. KEGG R06063; MetaNetX MNXR110012.
- H2O + 5-Hydroxyisourate => CO2 + H+ + Allantoin in the cytosol. rxn04133, no gene assigned. KEGG R06064; MetaNetX MNXR134600, MNXR110013.
- NH3 + Glyoxalate => H2O + Iminoglycine in the cytosol. RXN-13329, no gene assigned. Rhea 33348, 33350; KEGG R10245; MetaNetX MNXR113603.
- S-Adenosyl-L-methionine + Putrescine => 5-Methylthioadenosine + CO2 + Spermidine in the cytosol. Spermidine synthase, no gene assigned. MetaNetX MNXR137342.
- Butyryl-CoA => Isobutyryl-CoA in the cytosol. 2-Methylpropanoyl-CoA CoA-carbonylmutase (EC 5.4.99.13), no gene assigned. Rhea 13144; KEGG R01181; MetaNetX MNXR100777.
- O2 + 2 2-Octaprenylphenol => 2 2-Octaprenyl-6-hydroxyphenol in the cytosol. 2-octaprenylphenol hydroxylase, no gene assigned.
- Isopentenyldiphosphate + all-trans-Heptaprenyl diphosphate => Farnesylfarnesylgeraniol + PPi + H+ in the cytosol. rxn12008 (EC 2.5.1.-), no gene assigned. KEGG R05611; MetaNetX MNXR109713.
- 2 Phosphatidylglycerol dioctadecanoyl => Glycerol + Stearoylcardiolipin (B. subtilis) in the cytosol. stearoyl-cardiolipin synthase, no gene assigned. MetaNetX MNXR136332.
- PPi + Glycerol => Phosphate + H+ + Glycerol-3-phosphate in the cytosol. diphosphate:glycerol 1-phosphotransferase (EC 2.7.1.79), no gene assigned. Rhea 13692; KEGG R01044; MetaNetX MNXR106800, MNXR115189.
- ribose-5-phosphate + dATP => PRPP + H+ + dAMP in the cytosol. ribose-phosphate pyrophosphokinase, no gene assigned. MetaNetX MNXR124107.
- Lauroyl-CoA + ACP => Dodecanoyl-ACP + CoA in the cytosol. [Acyl-carrier-protein] acetyltransferase, no gene assigned. MetaNetX MNXR137218.
- 4-Guanidinobutanal + CO2 => H+ + 2-Oxoarginine in the cytosol. Oxoarginine decarboxylase, no gene assigned.
- 1-octadecanoyl-sn-glycerol 3-phosphate + H+ + strcoa => CoA + 1,2-dioctadecanoyl-sn-glycerol 3-phosphate in the cytosol. stearoyl-1-acylglycerol-3-phosphate O-acyltransferase (EC 2.3.1.51), no gene assigned. MetaNetX MNXR136209.
- all trans Decaprenyl diphosphate + Isopentenyldiphosphate => PPi + H+ + Bactoprenyl diphosphate in the cytosol. di-trans,poly-cis-decaprenyl-diphosphate:isopentenyl-diphosphate undecaprenylcistransferase (EC 2.5.1.-, 2.5.1.31), no gene assigned. Rhea 18252; KEGG R07269; MetaNetX MNXR110952, MNXR139515.
- H2O + NH3 + Acetylphosphate + trdox => Phosphate + Glycine + H+ + trdrd in the cytosol. acetyl-phosphate ammonia:thioredoxin disulfide oxidoreductase(glycine-forming) (EC 1.21.4.2), no gene assigned. Rhea 12235; KEGG R07226.
- 2-Octaprenyl-6-methoxyphenol + O2 => H2O + 2-Octaprenyl-6-methoxy-1,4-benzoquinone in the cytosol. 2-octaprenyl-6-methoxyphenol hydroxylase, no gene assigned. Rhea 29408; MetaNetX MNXR136820.
- 2-Oxoglutarate + H+ + Isochorismate => CO2 + Pyruvate + SHCHC in the cytosol. menaquinone biosynthesis protein-related (EC 2.5.1.64, 4.1.3.-, 4.1.1.71), no gene assigned. MetaNetX MNXR134758.
- NADH + H2O2 + H+ => 2 H2O + NAD in the cytosol. NADH:hydrogen-peroxide oxidoreductase (EC 1.11.1.1), no gene assigned. Rhea 18512; KEGG R00090; MetaNetX MNXR101879.
- H2O + Methanamine + Acetylphosphate + trdox => Sarcosine + Phosphate + H+ + trdrd in the cytosol. acetyl-phosphate methylamine:thioredoxin disulfide oxidoreductase(N-methylglycine-forming) (EC 1.21.4.3), no gene assigned. KEGG R07227.
- NH3 + UMP => H2O + CMP + H+ in the cytosol. dCMP deaminase (CMP) (EC 3.5.4.12), no gene assigned. MetaNetX MNXR96803.
- Precorrin 2 + NAD => NADH + 2 H+ + sirohydrochlorin 2 in the cytosol. sirohydrochlorin dehydrogenase (NAD), no gene assigned. MetaNetX MNXR104374.
- 2 H2O + ATP + 10-Formyltetrahydrofolate => O2 + ADP + Phosphate + H+ + 5-Methyltetrahydrofolate in the cytosol. 5-formyltetrahydrofolate cyclo-ligase, no gene assigned. MetaNetX MNXR137388.

Genes: bin2_SPAdes_re-assembly_contigs.fa_assembly.RAST.CDS.628_mRNA, bin2_SPAdes_re-assembly_contigs.fa_assembly.RAST.CDS.628, bin2_SPAdes_re-assembly_contigs.fa_assembly.RAST.CDS.233_mRNA, bin2_SPAdes_re-assembly_contigs.fa_assembly.RAST.CDS.233, bin2_SPAdes_re-assembly_contigs.fa_assembly.RAST.CDS.176_mRNA, bin2_SPAdes_re-assembly_contigs.fa_assembly.RAST.CDS.176, bin2_SPAdes_re-assembly_contigs.fa_assembly.RAST.CDS.499_mRNA, bin2_SPAdes_re-assembly_contigs.fa_assembly.RAST.CDS.499, bin2_SPAdes_re-assembly_contigs.fa_assembly.RAST.CDS.402_mRNA, bin2_SPAdes_re-assembly_contigs.fa_assembly.RAST.CDS.402, bin2_SPAdes_re-assembly_contigs.fa_assembly.RAST.CDS.520, bin2_SPAdes_re-assembly_contigs.fa_assembly.RAST.CDS.327, bin2_SPAdes_re-assembly_contigs.fa_assembly.RAST.CDS.145_mRNA, bin2_SPAdes_re-assembly_contigs.fa_assembly.RAST.CDS.486, bin2_SPAdes_re-assembly_contigs.fa_assembly.RAST.CDS.459_mRNA, bin2_SPAdes_re-assembly_contigs.fa_assembly.RAST.CDS.18, bin2_SPAdes_re-assembly_contigs.fa_assembly.RAST.CDS.21, bin2_SPAdes_re-assembly_contigs.fa_assembly.RAST.CDS.507_mRNA, bin2_SPAdes_re-assembly_contigs.fa_assembly.RAST.CDS.321, bin2_SPAdes_re-assembly_contigs.fa_assembly.RAST.CDS.467_mRNA, bin2_SPAdes_re-assembly_contigs.fa_assembly.RAST.CDS.454, bin2_SPAdes_re-assembly_contigs.fa_assembly.RAST.CDS.451, bin2_SPAdes_re-assembly_contigs.fa_assembly.RAST.CDS.146_mRNA, bin2_SPAdes_re-assembly_contigs.fa_assembly.RAST.CDS.507, bin2_SPAdes_re-assembly_contigs.fa_assembly.RAST.CDS.465_mRNA, bin2_SPAdes_re-assembly_contigs.fa_assembly.RAST.CDS.144_mRNA, bin2_SPAdes_re-assembly_contigs.fa_assembly.RAST.CDS.467, bin2_SPAdes_re-assembly_contigs.fa_assembly.RAST.CDS.459, bin2_SPAdes_re-assembly_contigs.fa_assembly.RAST.CDS.125, bin2_SPAdes_re-assembly_contigs.fa_assembly.RAST.CDS.466_mRNA, bin2_SPAdes_re-assembly_contigs.fa_assembly.RAST.CDS.485, bin2_SPAdes_re-assembly_contigs.fa_assembly.RAST.CDS.155_mRNA, bin2_SPAdes_re-assembly_contigs.fa_assembly.RAST.CDS.146, bin2_SPAdes_re-assembly_contigs.fa_assembly.RAST.CDS.149, bin2_SPAdes_re-assembly_contigs.fa_assembly.RAST.CDS.602_mRNA, bin2_SPAdes_re-assembly_contigs.fa_assembly.RAST.CDS.458, bin2_SPAdes_re-assembly_contigs.fa_assembly.RAST.CDS.465, bin2_SPAdes_re-assembly_contigs.fa_assembly.RAST.CDS.466, bin2_SPAdes_re-assembly_contigs.fa_assembly.RAST.CDS.485_mRNA, bin2_SPAdes_re-assembly_contigs.fa_assembly.RAST.CDS.37, bin2_SPAdes_re-assembly_contigs.fa_assembly.RAST.CDS.662_mRNA, bin2_SPAdes_re-assembly_contigs.fa_assembly.RAST.CDS.125_mRNA, bin2_SPAdes_re-assembly_contigs.fa_assembly.RAST.CDS.460, bin2_SPAdes_re-assembly_contigs.fa_assembly.RAST.CDS.142, bin2_SPAdes_re-assembly_contigs.fa_assembly.RAST.CDS.289_mRNA, bin2_SPAdes_re-assembly_contigs.fa_assembly.RAST.CDS.53, bin2_SPAdes_re-assembly_contigs.fa_assembly.RAST.CDS.469, bin2_SPAdes_re-assembly_contigs.fa_assembly.RAST.CDS.142_mRNA, bin2_SPAdes_re-assembly_contigs.fa_assembly.RAST.CDS.77, bin2_SPAdes_re-assembly_contigs.fa_assembly.RAST.CDS.270, bin2_SPAdes_re-assembly_contigs.fa_assembly.RAST.CDS.155, bin2_SPAdes_re-assembly_contigs.fa_assembly.RAST.CDS.435_mRNA, bin2_SPAdes_re-assembly_contigs.fa_assembly.RAST.CDS.455, bin2_SPAdes_re-assembly_contigs.fa_assembly.RAST.CDS.602, bin2_SPAdes_re-assembly_contigs.fa_assembly.RAST.CDS.435, bin2_SPAdes_re-assembly_contigs.fa_assembly.RAST.CDS.37_mRNA, bin2_SPAdes_re-assembly_contigs.fa_assembly.RAST.CDS.510, bin2_SPAdes_re-assembly_contigs.fa_assembly.RAST.CDS.17, bin2_SPAdes_re-assembly_contigs.fa_assembly.RAST.CDS.1_mRNA, bin2_SPAdes_re-assembly_contigs.fa_assembly.RAST.CDS.263, bin2_SPAdes_re-assembly_contigs.fa_assembly.RAST.CDS.468, bin2_SPAdes_re-assembly_contigs.fa_assembly.RAST.CDS.321_mRNA, bin2_SPAdes_re-assembly_contigs.fa_assembly.RAST.CDS.144, bin2_SPAdes_re-assembly_contigs.fa_assembly.RAST.CDS.594_mRNA, bin2_SPAdes_re-assembly_contigs.fa_assembly.RAST.CDS.21_mRNA, bin2_SPAdes_re-assembly_contigs.fa_assembly.RAST.CDS.20, bin2_SPAdes_re-assembly_contigs.fa_assembly.RAST.CDS.20_mRNA, bin2_SPAdes_re-assembly_contigs.fa_assembly.RAST.CDS.520_mRNA, bin2_SPAdes_re-assembly_contigs.fa_assembly.RAST.CDS.510_mRNA, bin2_SPAdes_re-assembly_contigs.fa_assembly.RAST.CDS.325, bin2_SPAdes_re-assembly_contigs.fa_assembly.RAST.CDS.460_mRNA, bin2_SPAdes_re-assembly_contigs.fa_assembly.RAST.CDS.6, bin2_SPAdes_re-assembly_contigs.fa_assembly.RAST.CDS.594, bin2_SPAdes_re-assembly_contigs.fa_assembly.RAST.CDS.469_mRNA, bin2_SPAdes_re-assembly_contigs.fa_assembly.RAST.CDS.278, bin2_SPAdes_re-assembly_contigs.fa_assembly.RAST.CDS.6_mRNA, bin2_SPAdes_re-assembly_contigs.fa_assembly.RAST.CDS.289, bin2_SPAdes_re-assembly_contigs.fa_assembly.RAST.CDS.53_mRNA, bin2_SPAdes_re-assembly_contigs.fa_assembly.RAST.CDS.145, bin2_SPAdes_re-assembly_contigs.fa_assembly.RAST.CDS.18_mRNA, bin2_SPAdes_re-assembly_contigs.fa_assembly.RAST.CDS.454_mRNA, bin2_SPAdes_re-assembly_contigs.fa_assembly.RAST.CDS.428_mRNA, bin2_SPAdes_re-assembly_contigs.fa_assembly.RAST.CDS.451_mRNA, bin2_SPAdes_re-assembly_contigs.fa_assembly.RAST.CDS.17_mRNA, bin2_SPAdes_re-assembly_contigs.fa_assembly.RAST.CDS.468_mRNA, bin2_SPAdes_re-assembly_contigs.fa_assembly.RAST.CDS.1, bin2_SPAdes_re-assembly_contigs.fa_assembly.RAST.CDS.128, bin2_SPAdes_re-assembly_contigs.fa_assembly.RAST.CDS.263_mRNA, bin2_SPAdes_re-assembly_contigs.fa_assembly.RAST.CDS.149_mRNA, bin2_SPAdes_re-assembly_contigs.fa_assembly.RAST.CDS.662, bin2_SPAdes_re-assembly_contigs.fa_assembly.RAST.CDS.455_mRNA, bin2_SPAdes_re-assembly_contigs.fa_assembly.RAST.CDS.486_mRNA, bin2_SPAdes_re-assembly_contigs.fa_assembly.RAST.CDS.428, bin2_SPAdes_re-assembly_contigs.fa_assembly.RAST.CDS.384_mRNA, bin2_SPAdes_re-assembly_contigs.fa_assembly.RAST.CDS.384, bin2_SPAdes_re-assembly_contigs.fa_assembly.RAST.CDS.35, bin2_SPAdes_re-assembly_contigs.fa_assembly.RAST.CDS.521_mRNA, bin2_SPAdes_re-assembly_contigs.fa_assembly.RAST.CDS.523, bin2_SPAdes_re-assembly_contigs.fa_assembly.RAST.CDS.495_mRNA, bin2_SPAdes_re-assembly_contigs.fa_assembly.RAST.CDS.254, bin2_SPAdes_re-assembly_contigs.fa_assembly.RAST.CDS.50_mRNA, bin2_SPAdes_re-assembly_contigs.fa_assembly.RAST.CDS.254_mRNA, bin2_SPAdes_re-assembly_contigs.fa_assembly.RAST.CDS.68_mRNA, bin2_SPAdes_re-assembly_contigs.fa_assembly.RAST.CDS.110_mRNA, bin2_SPAdes_re-assembly_contigs.fa_assembly.RAST.CDS.107_mRNA, bin2_SPAdes_re-assembly_contigs.fa_assembly.RAST.CDS.110, bin2_SPAdes_re-assembly_contigs.fa_assembly.RAST.CDS.523_mRNA, bin2_SPAdes_re-assembly_contigs.fa_assembly.RAST.CDS.50, bin2_SPAdes_re-assembly_contigs.fa_assembly.RAST.CDS.495, bin2_SPAdes_re-assembly_contigs.fa_assembly.RAST.CDS.109_mRNA, bin2_SPAdes_re-assembly_contigs.fa_assembly.RAST.CDS.521, bin2_SPAdes_re-assembly_contigs.fa_assembly.RAST.CDS.109, bin2_SPAdes_re-assembly_contigs.fa_assembly.RAST.CDS.107, bin2_SPAdes_re-assembly_contigs.fa_assembly.RAST.CDS.35_mRNA, bin2_SPAdes_re-assembly_contigs.fa_assembly.RAST.CDS.68, bin2_SPAdes_re-assembly_contigs.fa_assembly.RAST.CDS.143, bin2_SPAdes_re-assembly_contigs.fa_assembly.RAST.CDS.597, bin2_SPAdes_re-assembly_contigs.fa_assembly.RAST.CDS.126_mRNA, bin2_SPAdes_re-assembly_contigs.fa_assembly.RAST.CDS.457, bin2_SPAdes_re-assembly_contigs.fa_assembly.RAST.CDS.597_mRNA, bin2_SPAdes_re-assembly_contigs.fa_assembly.RAST.CDS.487, bin2_SPAdes_re-assembly_contigs.fa_assembly.RAST.CDS.503_mRNA, bin2_SPAdes_re-assembly_contigs.fa_assembly.RAST.CDS.457_mRNA, bin2_SPAdes_re-assembly_contigs.fa_assembly.RAST.CDS.487_mRNA, bin2_SPAdes_re-assembly_contigs.fa_assembly.RAST.CDS.126, bin2_SPAdes_re-assembly_contigs.fa_assembly.RAST.CDS.503, bin2_SPAdes_re-assembly_contigs.fa_assembly.RAST.CDS.488_mRNA, bin2_SPAdes_re-assembly_contigs.fa_assembly.RAST.CDS.488